Organism: Mus musculus
Category: Metabolite Pathway / Metabolic

Description
A triglyceride (TG, triacylglycerol, TAG, or triacylglyceride) is an ester derived from glycerol and three fatty acids. Triglycerides are the main constituents of body fat in humans and other animals, as well as vegetable fat. They are also present in the blood to enable the bidirectional transference of adipose fat and blood glucose from the liver, and are a major component of human skin oils. (Wikipedia) De novo biosynthesis of triglycerides is also known as the phosphatidic acid pathway, and it is mainly associated with the liver and adipose tissue. All membrane-localized enzymes are coloured dark green in the image. First, dihydroxyacetone phosphate (or glycerone phosphate) from glycolysis is used by the cytosolic enzyme glycerol-3-phosphate dehydrogenase [NAD(+)] to synthesize sn-glycerol 3-phosphate. Second, the mitochondrial outer membrane enzyme glycerol-3-phosphate acyltransferase esterifies an acyl-group to the sn-1 position of sn-glycerol 3-phosphate to form 1-acyl-sn-glycerol 3-phosphate (lysophosphatidic acid or LPA). The next three steps are localized to the endoplasmic reticulum membrane. The enzyme 1-acyl-sn-glycerol-3-phosphate acyltransferase converts LPA into phosphatidic acid (1,2-diacyl-sn-glycerol 3-phosphate) by esterifying an acyl-group to the sn-2 position of the glycerol backbone. Next, magnesium-dependent phosphatidate phosphatase catalyzes the conversion of phosphatidic acid into diacylglycerol. Last, the enzyme diacylglycerol O-acyltransferase synthesizes triacylglycerol from diacylglycerol and a fatty acyl-CoA.

Reactions among these elements
1. Dihydroxyacetone phosphate + NADH => Glycerol 3-phosphate + NAD; catalysed by Glycerol-3-phosphate dehydrogenase [NAD(+)], cytoplasmic (Gpd1)
2. Heneicosanoyl-CoA + Glycerol 3-phosphate => Coenzyme A + LysoPA(21:0/0:0); catalysed by Glycerol-3-phosphate acyltransferase (Gpam)
3. LysoPA(21:0/0:0) + Isopentadecanoyl-CoA => Coenzyme A + PA(21:0/i-15:0); catalysed by 1-Acyl-sn-glycerol-3-phosphate acyltransferase (Agpat2)
4. PA(21:0/i-15:0) + Water => DG(21:0/i-15:0/0:0) + Phosphate; catalysed by Phosphatidate phosphatase (Lpin1)
5. DG(21:0/i-15:0/0:0) + Anteisoheptadecanoyl-CoA => TG(21:0/i-15:0/a-17:0) + Coenzyme A; catalysed by Diacylglycerol O-acyltransferase

Proteins
Glycerol-3-phosphate dehydrogenase [NAD(+)], cytoplasmic (Gpd1, P13707); Glycerol-3-phosphate dehydrogenase [NAD(+)], cytoplasmic (Gpd1, Q5DTS5); Glycerol-3-phosphate acyltransferase; 1-acyl-sn-glycerol-3-phosphate acyltransferase

Genes in the diagram
Gpam, Agpat1, Lpin1, Dgat1

Metabolites
Anteisoheptadecanoyl-CoA; Coenzyme A; DG(21:0/i-15:0/0:0); Dihydroxyacetone phosphate; Glycerol 3-phosphate; Heneicosanoyl-CoA; Hydrogen Ion; Isopentadecanoyl-CoA; LysoPA(21:0/0:0); NAD; NADH; PA(21:0/i-15:0); Phosphate; TG(21:0/i-15:0/a-17:0); Water

References
PMID 3027100, PMID 3755721, PMID 3015943, PMID 1721057, PMID 16682971, PMID 16141072, PMID 9299423, PMID 14656967, PMID 15367102, PMID 11792863, PMID 11138012, PMID 9789033

Pathway: De Novo Triacylglycerol Biosynthesis TG(21:0/i-15:0/a-17:0) (SMP0141828)